Bacillus anthracis str. 'Ames Ancestor' SEED model (ModelSEED/ProjectNotebooks), a genome-scale metabolic model of Bacillus anthracis str. 'Ames Ancestor': subsystems with one or two reactions

CMP-N-acetylneuraminate Biosynthesis
- H2O + UDP-N-acetylglucosamine ⇌ UDP + N-Acetyl-D-mannosamine in the cytosol. UDP-N-acetyl-D-glucosamine 2-epimerase (EC 5.1.3.14), encoded by (peg.5335) or (peg.5402).

Dihydroxyacetone kinases
- ATP + Glycerone ⇌ ADP + Glycerone-phosphate in the cytosol. ATP:glycerone phosphotransferase (EC 2.7.1.29), encoded by peg.1206.

Maltose and Maltodextrin Utilization
- Acetyl-CoA + Maltose → CoA + Acetyl-maltose in the cytosol. Acetyl-CoA:maltose O-acetyltransferase (EC 2.3.1.79), encoded by peg.3421.
- H2O + Maltose ⇌ 2 D-Glucose in the cytosol. alpha-D-Glucoside glucohydrolase (EC 3.2.1.20), encoded by (peg.4200) or (peg.651).

Lactose and Galactose Uptake and Utilization
- H2O + LACT ⇌ D-Glucose + Galactose in the cytosol. Lactose galactohydrolase (EC 3.2.1.108), encoded by peg.564.
- UTP + D-Galactose 1-phosphate ⇌ PPi + UDP-galactose in the cytosol. UTP:alpha-D-hexose-1-phosphate uridylyltransferase (EC 2.7.7.10), encoded by peg.518.

Methicillin resistance in Staphylococci
- ATP + meso-2,6-Diaminopimelate + UDP-N-acetylmuramoyl-L-alanyl-D-glutamate → ADP + Phosphate + H+ + UDP-N-acetylmuramoyl-L-alanyl-D-gamma-glutamyl-meso-2-6-diaminopimelate in the cytosol. UDP-N-acetylmuramoyl-L-alanyl-D-glutamate:meso-2,6- (EC 6.3.2.13), encoded by peg.4027.

Lysine degradation
- L-Lysine ⇌ L-beta-Lysine in the cytosol. L-Lysine 2,3-aminomutase (EC 5.4.3.2), encoded by peg.2420.
- L-Lysine + H+ → CO2 + Cadaverine in the cytosol. L-Lysine carboxy-lyase (EC 4.1.1.18), encoded by peg.4144.

D-Tagatose and Galactitol Utilization
- ATP + D-Tagatose 6-phosphate ⇌ ADP + D-Tagatose 1,6-biphosphate in the cytosol. ATP:D-tagatose-6-phosphate 1-phosphotransferase (EC 2.7.1.11), encoded by (peg.3832) or (peg.4781).

Aromatic amino acid degradation
- O2 + Phenylpyruvate → CO2 + 2-Hydroxyphenylacetate in the cytosol. Phenylpyruvate:oxygen oxidoreductase (hydroxylating,decarboxylating) (EC 1.13.11.27), encoded by peg.530.
- O2 + L-Tryptophan → H2O + CO2 + Indole-3-acetamide in the cytosol. L-Tryptophan:oxygen 2-oxidoreductase(decarboxylating) (EC 1.13.12.3), encoded by peg.2157.

Fructose utilization
- ATP + D-fructose-1-phosphate ⇌ ADP + D-fructose-1,6-bisphosphate in the cytosol. ATP:D-fructose-1-phosphate 6-phosphotransferase (EC 2.7.1.56), encoded by peg.3832.

Serine Biosynthesis
- NAD + 3-Phosphoglycerate ⇌ NADH + H+ + 3-Phosphonooxypyruvate in the cytosol. 3-Phospho-D-glycerate:NAD+ 2-oxidoreductase (EC 1.1.1.95), encoded by peg.3342.
- 2-Oxoglutarate + phosphoserine ⇌ L-Glutamate + 3-Phosphonooxypyruvate in the cytosol. 3-Phosphoserine:2-oxoglutarate aminotransferase (EC 2.6.1.52), encoded by peg.3343.

D-gluconate and ketogluconates metabolism
- NADP + GLCN ⇌ NADPH + H+ + 2-Dehydro-D-gluconate in the cytosol. D-gluconate:NADP+ oxidoreductase (EC 1.1.1.215), encoded by peg.5055.
- ATP + GLCN ⇌ ADP + 6-Phospho-D-gluconate in the cytosol. ATP:D-Gluconate 6-phosphotransferase (EC 2.7.1.12), encoded by peg.3446.

Protein Acetylation and Deacetylation in Bacteria
- ATP + CoA + Acetate + H+ ⇌ PPi + AMP + Acetyl-CoA in the cytosol. Acetate:CoA ligase (AMP-forming) (EC 6.2.1.1), encoded by peg.4847.

Di-Inositol-Phosphate biosynthesis
- H2O + Inositol 1-phosphate → Phosphate + H+ + L-Inositol in the cytosol. myo-Inositol 1-phosphate phosphahydrolase (EC 3.1.3.25), encoded by peg.4140.

Methylglyoxal Metabolism
- (R)-S-Lactoylglutathione ⇌ GSH + 2-Oxopropanal in the cytosol. (R)-S-Lactoylglutathione methylglyoxal-lyase (isomerizing) (EC 4.4.1.5), encoded by peg.1060.
- Glycerone-phosphate → Phosphate + H+ + 2-Oxopropanal in the cytosol. Glycerone-phosphate phospho-lyase (EC 4.2.3.3), encoded by peg.1741.

Beta-Glucoside Metabolism
- H2O + Arbutin-6P ⇌ Quinol + beta-D-Glucose 6-phosphate in the cytosol. Arbutin 6-phosphate glucohydrolase (EC 3.2.1.86), encoded by peg.5343.
- H2O + Salicin-6P ⇌ beta-D-Glucose 6-phosphate + Saligenin in the cytosol. Salicin 6-phosphate glucohydrolase (EC 3.2.1.86), encoded by peg.5343.

Glycine cleavage system
- Glycine + H+ + Lipoylprotein → CO2 + S-Aminomethyldihydrolipoylprotein in the cytosol. glycine:lipoylprotein oxidoreductase (decarboxylating and (EC 1.4.4.2), encoded by peg.4409 and peg.4410.
- Tetrahydrofolate + S-Aminomethyldihydrolipoylprotein → NH3 + 5-10-Methylenetetrahydrofolate + Dihydrolipolprotein in the cytosol. S-aminomethyldihydrolipoylprotein:(6S)-tetrahydrofolate (EC 2.1.2.10), encoded by peg.4411 and peg.5142.

Protection from Reactive Oxygen Species
- 2 O2- → O2 + H2O2 in the cytosol. Superoxide:superoxide oxidoreductase (EC 1.15.1.1), encoded by (peg.1677) or (peg.4458) or (peg.5576).
- 2 H2O2 → 2 H2O + O2 in the cytosol. hydrogen-peroxide:hydrogen-peroxide oxidoreductase (EC 1.11.1.6), encoded by (peg.1096) or (peg.1377) or (peg.3095) or (peg.3212).

Chitin and N-acetylglucosamine utilization
- H2O + N-Acetyl-D-glucosamine 6-phosphate ⇌ Acetate + D-Glucosamine phosphate in the cytosol. N-Acetyl-D-glucosamine-6-phosphate amidohydrolase (EC 3.5.1.25), encoded by peg.4242.

Threonine anaerobic catabolism gene cluster
- CoA + 2-Oxobutyrate ⇌ Formate + Propionyl-CoA in the cytosol. Acetyl-CoA:formate C-acetyltransferase (EC 2.3.1.54), encoded by peg.781.
- ATP + H+ + Propionate ⇌ ADP + Propionyl phosphate in the cytosol. ATP:acetate phosphotransferase (EC 2.7.2.1), encoded by peg.4822.

Hexitol degradation
- ATP + D-fructose-6-phosphate ⇌ ADP + D-fructose-1,6-bisphosphate in the cytosol. ATP:D-fructose-6-phosphate 1-phosphotransferase (EC 2.7.1.11), encoded by peg.4781.

Calvin-Benson cycle
- Sedoheptulose 1,7-bisphosphate ⇌ Glycerone-phosphate + D-Erythrose4-phosphate in the cytosol. Sedoheptulose 1,7-bisphosphate D-glyceraldehyde-3-phosphate-lyase (EC 4.1.2.13), encoded by peg.5470.

Glyoxylate bypass
- H2O + Acetyl-CoA + Glyoxalate → CoA + H+ + L-Malate in the cytosol. L-Malate glyoxylate-lyase (CoA-acetylating) (EC 2.3.3.9), encoded by peg.1352.

Lipid A-Ara4N pathway ( Polymyxin resistance )
- H2O + 2 NAD + UDP-glucose ⇌ 2 NADH + 3 H+ + UDPglucuronate in the cytosol. UDPglucose:NAD+ oxidoreductase (EC 1.1.1.22), encoded by (peg.127) or (peg.5336).

Murein hydrolase regulation and cell death
- H+ + ALCTT → CO2 + ACTN in the cytosol. 2-Acetolactate carboxy-lyase (EC 4.1.1.5), encoded by peg.1116.

Glu-tRNA(Gln) transamidation
- ATP + L-Glutamate + H+ + tRNA-Glu → PPi + AMP + L-Glutamyl-tRNA-Glu in the cytosol. L-Glutamate:tRNA(Glu) ligase (AMP-forming) (EC 6.1.1.17), encoded by peg.391.

Entner-Doudoroff Pathway
- NAD + beta-D-Glucose ⇌ NADH + H+ + Gluconolactone in the cytosol. beta-D-Glucose:NAD+ 1-oxoreductase (EC 1.1.1.47), encoded by peg.4897.
- NADP + beta-D-Glucose ⇌ NADPH + H+ + Gluconolactone in the cytosol. beta-D-Glucose:NADP+ 1-oxoreductase (EC 1.1.1.47), encoded by peg.4897.

Chorismate Synthesis
- Chorismate → Prephenate in the cytosol. Chorismate pyruvatemutase (EC 5.4.99.5), encoded by peg.3027.
- NAD + Prephenate → NADH + CO2 + p-hydroxyphenylpyruvate in the cytosol. Prephenate:NAD+ oxidoreductase(decarboxylating) (EC 1.3.1.12), encoded by peg.3023.

tRNA modification Archaea Henri
- H2O + GTP → Formate + H+ + 7,8-Dihydroneopterin 3'-triphosphate in the cytosol. GTP 7,8-8,9-dihydrolase (EC 3.5.4.16), encoded by peg.1718.

Siderophore enterobactin biosynthesis and ferric enterbactin transport
- H2O + Isochorismate → Pyruvate + 2,3-Dihydro-2,3-dihydroxybenzoate_C7H7O4 in the cytosol. Isochorismate pyruvate-hydrolase (EC 3.3.2.1), encoded by (peg.1802) or (peg.2488) or (peg.3031) or (peg.3337) or (peg.4441) or (peg.596).
- NAD + 2,3-Dihydro-2,3-dihydroxybenzoate_C7H7O4 ⇌ NADH + H+ + 2,3-Dihydroxybenzoate in the cytosol. 2,3-dihydro-2,3-dihydroxybenzoate:NAD+ oxidoreductase (EC 1.3.1.28), encoded by peg.2485.

Alanine biosynthesis
- L-Alanine ⇌ D-Alanine in the cytosol. L-Alanine racemase (EC 5.1.1.1), encoded by (peg.2214) or (peg.541).
- 2-Oxoglutarate + L-Valine ⇌ L-Glutamate + 3-Methyl-2-oxobutanoate in the cytosol. L-Valine:2-oxoglutarate aminotransferase (EC 2.6.1.6), encoded by (peg.1608) or (peg.2002).

Teichoic and lipoteichoic acids biosynthesis
- H2O + Bactoprenyl diphosphate → Phosphate + H+ + Undecaprenylphosphate in the cytosol. Undecaprenyl-diphosphate phosphohydrolase (EC 3.6.1.27), encoded by (peg.1595) or (peg.569) or (peg.946).

Threonine degradation
- Acetyl-CoA + Glycine ⇌ CoA + L-2-Amino-acetoacetate in the cytosol. Succinyl-CoA:glycine C-succinyl-transferase(decarboxylating) (EC 2.3.1.29), encoded by peg.887.
- NAD + L-Threonine ⇌ NADH + H+ + L-2-Amino-acetoacetate in the cytosol. L-Threonine:NAD+ oxidoreductase (EC 1.1.1.103), encoded by peg.888.

D-ribose utilization
- ATP + D-Ribose ⇌ ADP + ribose-5-phosphate in the cytosol. ATP:D-ribose 5-phosphotransferase (EC 2.7.1.15), encoded by peg.929.
- ribose-5-phosphate ⇌ D-Ribulose5-phosphate in the cytosol. D-Ribose-5-phosphate ketol-isomerase (EC 5.3.1.6), encoded by (peg.2875) or (peg.5452).

Nudix proteins (nucleoside triphosphate hydrolases)
- H2O + dUTP → PPi + dUMP in the cytosol. dUTP nucleotidohydrolase (EC 3.6.1.19), encoded by peg.4085.

N-linked Glycosylation in Bacteria
- UDP-glucose ⇌ UDP-galactose in the cytosol. UDPglucose 4-epimerase (EC 5.1.3.2), encoded by (peg.5399) or (peg.5580).

Phenylalanine synthesis
- H+ + Prephenate → H2O + CO2 + Phenylpyruvate in the cytosol. Prephenate hydro-lyase (decarboxylating) (EC 4.2.1.51), encoded by peg.4615.

One-carbon metabolism by tetrahydropterines
- ATP + 5-Formyltetrahydrofolate → ADP + Phosphate + 5-10-Methenyltetrahydrofolate in the cytosol. 5-Formyltetrahydrofolate cyclo-ligase (ADP-forming) (EC 6.3.3.2), encoded by peg.4448.

Fermentations: Lactate
- NAD + L-Lactate ⇌ NADH + Pyruvate + H+ in the cytosol. (S)-Lactate:NAD+ oxidoreductase (EC 1.1.1.27), encoded by (peg.2067) or (peg.5045) or (peg.5153).

Ubiquinone Biosynthesis
- S-Adenosyl-L-methionine + 2-Octaprenyl-6-methoxy-1,4-benzoquinone → S-Adenosyl-homocysteine + H+ + 2-Octaprenyl-3-methyl-6-methoxy-1,4-benzoquinone in the cytosol. rxn03397 (EC 2.1.1.-), encoded by (peg.1652) or (peg.1720) or (peg.2240) or (peg.2964).

Trehalose Uptake and Utilization
- H2O + Trehalose 6-phosphate ⇌ D-Glucose + D-glucose-6-phosphate in the cytosol. alpha,alpha-Trehalose-6-phosphate phosphoglucohydrolase (EC 3.2.1.93), encoded by peg.899.

Propanediol utilization
- Phosphate + H+ + Propionyl-CoA ⇌ CoA + Propionyl phosphate in the cytosol. acetyl-CoA:phosphate acetyltransferase (EC 2.3.1.8), encoded by peg.5520.

Terminal cytochrome C oxidases
- O2 + 4 H+ + 4 Cytochrome c2+ ⇌ 2 H2O + 4 Cytochrome c3+ in the cytosol. Ferrocytochrome-c:oxygen oxidoreductase (EC 1.9.3.1), encoded by peg.4123 and peg.4124 and peg.4125 and peg.4126.

Glyoxylate Synthesis
- Isocitrate ⇌ Succinate + Glyoxalate in the cytosol. Isocitrate glyoxylate-lyase (EC 4.1.3.1), encoded by peg.1353.